Lactobacillus ceti DSM 22408 (Tjmoutinho/Lactobacillus): Fructose and mannose metabolism
Organism: Ligilactobacillus ceti DSM 22408
6 reactions and 6 genes.
The model file names no subsystems; reactions are grouped by the subsystem or pathway that their identifiers have in BiGG, VMH, KEGG or MetaCyc, so a group may be only a fragment of its pathway.

- Allulose 6-phosphate <-> H+ + D-fructose-6-phosphate in the cytosol. D-allulose-6-phosphate 3-epimerase (EC 5.1.3.-), encoded by 1122146_._4_._peg_._419.
- ATP + D-Fructose <-> ADP + H+ + D-fructose-1-phosphate in the cytosol. ATP:D-fructose 1-phosphotransferase (EC 2.7.1.3), encoded by 1122146_._4_._peg_._343.
- D-fructose-1-phosphate <-> Glycerone-phosphate + D-Glyceraldehyde in the cytosol. D-Fructose 1-phosphate D-glyceraldehyde-3-phosphate-lyase (EC 4.1.2.13), encoded by 1122146_._4_._peg_._1141.
- L-Rhamnulose 1-phosphate <-> Glycerone-phosphate + L-Lactaldehyde in the cytosol. L-Rhamnulose-1-phosphate lactaldehyde-lyase (EC 4.1.2.19), encoded by 1122146_._4_._peg_._385.
- ATP + D-Glyceraldehyde <-> ADP + H+ + Glyceraldehyde3-phosphate in the cytosol. ATP:D-glyceraldehyde 3-phosphotransferase (EC 2.7.1.28), encoded by 1122146_._4_._peg_._124.
- D-mannose-6-phosphate <-> D-Mannose1-phosphate in the cytosol. D-Mannose 6-phosphate 1,6-phosphomutase (EC 5.4.2.8), encoded by 1122146_._4_._peg_._255.